One subsystem of EMBL GEMs Blochmannia endosymbiont of Polyrhachis Hedomyrma turneri 675, a genome-scale metabolic model of Blochmannia endosymbiont of Polyrhachis Hedomyrma turneri 675: 182 reactions and 2 genes.
The model file names no subsystems; reactions are grouped by the subsystem or pathway that their identifiers have in BiGG, VMH, KEGG or MetaCyc, so a group may be only a fragment of its pathway.

1. 23cAMP transport via diffusion (extracellular to periplasm)
   2',3'-Cyclic AMP [extracellular space] <=> 2',3'-Cyclic AMP [periplasm]
   Genes: WP_046288934.1

2. 23cCMP transport via diffusion (extracellular to periplasm)
   2',3'-Cyclic CMP [extracellular space] <=> 2',3'-Cyclic CMP [periplasm]
   Genes: WP_046288934.1

3. 23cGMP transport via diffusion (extracellular to periplasm)
   2',3'-Cyclic GMP [extracellular space] <=> 2',3'-Cyclic GMP [periplasm]
   Genes: WP_046288934.1

4. 23cUMP transport via diffusion (extracellular to periplasm)
   2',3'-Cyclic UMP [extracellular space] <=> 2',3'-Cyclic UMP [periplasm]
   Genes: WP_046288934.1

5. Meso-2,6-Diaminoheptanedioate transport via diffusion (extracellular to periplasm)
   Meso-2,6-Diaminoheptanedioate [extracellular space] <=> Meso-2,6-Diaminoheptanedioate [periplasm]
   Genes: WP_046288934.1

6. Dihydroxyphenylacetaldehyde transport via diffusion (extracellular to periplasm)
   3,4-Dihydroxyphenylacetaldehyde [extracellular space] <=> 3,4-Dihydroxyphenylacetaldehyde [periplasm]
   Genes: WP_046288934.1

7. 3AMP transport via diffusion (extracellular to periplasm)
   3'-AMP [extracellular space] <=> 3'-AMP [periplasm]
   Genes: WP_046288934.1

8. 3CMP transport via diffusion (extracellular to periplasm)
   3'-cmp [extracellular space] <=> 3'-cmp [periplasm]
   Genes: WP_046288934.1

9. 3GMP transport via diffusion (extracellular to periplasm)
   3'-GMP [extracellular space] <=> 3'-GMP [periplasm]
   Genes: WP_046288934.1

10. LalaDgluMdap (tripeptide) transport via diffusion (extracellular to periplasm)
   L-alanine-D-glutamate-meso-2,6-diaminoheptanedioate [extracellular space] <=> L-alanine-D-glutamate-meso-2,6-diaminoheptanedioate [periplasm]
   Genes: WP_046288934.1

11. 3UMP transport via diffusion (extracellular to periplasm)
   3'-UMP [extracellular space] <=> 3'-UMP [periplasm]
   Genes: WP_046288934.1

12. 4-hydroxyphenylacetaldehyde transport via diffusion (extracellular to periplasm)
   4-Hydroxyphenylacetaldehyde [extracellular space] <=> 4-Hydroxyphenylacetaldehyde [periplasm]
   Genes: WP_046288934.1

13. LalaDgluMdapDala (pentapeptide) transport via diffusion (extracellular to periplasm)
   L-alanine-D-glutamate-meso-2,6-diaminoheptanedioate-D-alanine [extracellular space] <=> L-alanine-D-glutamate-meso-2,6-diaminoheptanedioate-D-alanine [periplasm]
   Genes: WP_046288934.1

14. 4-aminobutyrate transport via diffusion (extracellular to periplasm)
   4-Aminobutanoate [extracellular space] <=> 4-Aminobutanoate [periplasm]
   Genes: WP_046288934.1

15. Acetoacetate transport via diffusion (extracellular to periplasm)
   Acetoacetate [extracellular space] <=> Acetoacetate [periplasm]
   Genes: WP_046288934.1

16. Acetaldehyde transport via diffusion (extracellular to periplasm)
   Acetaldehyde [extracellular space] <=> Acetaldehyde [periplasm]
   Genes: WP_046288934.1

17. N-acetyl-D-galactosamine 1-phosphate transport via diffusion (extracellular to periplasm)
   N-Acetyl-D-galactosamine 1-phosphate [extracellular space] <=> N-Acetyl-D-galactosamine 1-phosphate [periplasm]
   Genes: WP_046288934.1

18. N-acetyl-D-galactosamine transport via diffusion (extracellular to periplasm)
   N-Acetyl-D-galactosamine [extracellular space] <=> N-Acetyl-D-galactosamine [periplasm]
   Genes: WP_046288934.1

19. N-acetyl-D-glucosamine 1-phosphate transport via diffusion (extracellular to periplasm)
   N-Acetyl-D-glucosamine 1-phosphate [extracellular space] <=> N-Acetyl-D-glucosamine 1-phosphate [periplasm]
   Genes: WP_046288934.1

20. N-acetyl-D-mannosamine transport via diffusion (extracellular to periplasm)
   N-Acetyl-D-mannosamine [extracellular space] <=> N-Acetyl-D-mannosamine [periplasm]
   Genes: WP_046288934.1

21. Cisaconitat transport via diffusion extracellular to periplasm
   Cis-Aconitate [extracellular space] <=> Cis-Aconitate [periplasm]

22. O-Acetyl-L-serine transport via diffusion (extracellular to periplasm)
   O-Acetyl-L-serine [extracellular space] <=> O-Acetyl-L-serine [periplasm]
   Genes: WP_046288934.1

23. Acetate transport via diffusion (extracellular to periplasm)
   Acetate [extracellular space] <=> Acetate [periplasm]
   Genes: WP_046288934.1

24. Adenine transport via diffusion (extracellular to periplasm)
   Adenine [extracellular space] <=> Adenine [periplasm]
   Genes: WP_046288934.1

25. Agmatine transport via diffusion (extracellular to periplasm)
   Agmatine [extracellular space] <=> Agmatine [periplasm]
   Genes: WP_046288934.1

26. Aminoimidazole riboside transport via diffusion extracellular to periplasm
   Aminoimidazole-riboside [extracellular space] <=> Aminoimidazole-riboside [periplasm]

27. Alpha-ketoglutarate transport via diffusion (extracellular to periplasm)
   2-Oxoglutarate [extracellular space] <=> 2-Oxoglutarate [periplasm]
   Genes: WP_046288934.1

28. D-alanyl-D-alanine (DalaDala) transport via diffusion (extracellular to periplasm)
   D-Alanyl-D-alanine [extracellular space] <=> D-Alanyl-D-alanine [periplasm]
   Genes: WP_046288934.1

29. L-alanine transport via diffusion (extracellular to periplasm)
   L-Alanine [extracellular space] <=> L-Alanine [periplasm]
   Genes: WP_046288934.1

30. GlcNAc-anhMurNAc transport via diffusion (extracellular to periplasm)
   N-Acetyl-D-glucosamine(anhydrous)N-Acetylmuramic acid [extracellular space] <=> N-Acetyl-D-glucosamine(anhydrous)N-Acetylmuramic acid [periplasm]
   Genes: WP_046288934.1

31. L-arabinose transport via diffusion (extracellular to periplasm)
   L-Arabinose [extracellular space] <=> L-Arabinose [periplasm]
   Genes: WP_046288934.1

32. L-arginine transport via diffusion (extracellular to periplasm)
   L-Arginine [extracellular space] <=> L-Arginine [periplasm]
   Genes: WP_046288934.1

33. L-asparagine transport via diffusion (extracellular to periplasm)
   L-Asparagine [extracellular space] <=> L-Asparagine [periplasm]
   Genes: WP_046288934.1

34. L-aspartate transport via diffusion (extracellular to periplasm)
   L-Aspartate [extracellular space] <=> L-Aspartate [periplasm]
   Genes: WP_046288934.1

35. Butyrate transport via diffusion (extracellular to periplasm)
   Butyrate (n-C4:0) [extracellular space] <=> Butyrate (n-C4:0) [periplasm]
   Genes: WP_046288934.1

36. Calcium (Ca+2) transport via diffusion (extracellular to periplasm), EC 3.6.3.8
   Calcium [extracellular space] <=> Calcium [periplasm]
   Genes: WP_046288934.1

37. L-Cysteinylglycine transport via diffusion (extracellular to periplasm)
   Cys-Gly [extracellular space] <=> Cys-Gly [periplasm]
   Genes: WP_046288934.1

38. Choline transport via diffusion (extracellular to periplasm)
   Choline [extracellular space] <=> Choline [periplasm]
   Genes: WP_046288934.1

39. Citrate transport via diffusion (extracellular to periplasm)
   Citrate [extracellular space] <=> Citrate [periplasm]
   Genes: WP_046288934.1

40. Chloride (Cl-1) transport via diffusion (extracellular to periplasm)
   Chloride [extracellular space] <=> Chloride [periplasm]
   Genes: WP_046288934.1

41. CO2 transport via diffusion (extracellular to periplasm)
   CO2 [extracellular space] <=> CO2 [periplasm]
   Genes: WP_046288934.1

42. Cobalt (Co+2) transport via diffusion (extracellular to periplasm)
   Co2+ [extracellular space] <=> Co2+ [periplasm]
   Genes: WP_046288934.1

43. Cytosine transport via diffusion (extracellular to periplasm)
   Cytosine [extracellular space] <=> Cytosine [periplasm]
   Genes: WP_046288934.1

44. Copper (Cu+2) transport via diffusion (extracellular to periplasm)
   Cu2+ [extracellular space] <=> Cu2+ [periplasm]
   Genes: WP_046288934.1

45. Copper (Cu+1) transport via diffusion (extracellular to periplasm)
   Cu+ [extracellular space] <=> Cu+ [periplasm]
   Genes: WP_046288934.1

46. Cyanide transport via diffusion (extracellular to periplasm)
   Hydrogen cyanide [extracellular space] <=> Hydrogen cyanide [periplasm]
   Genes: WP_046288934.1

47. L-cysteine transport via diffusion (extracellular to periplasm)
   L-Cysteine [extracellular space] <=> L-Cysteine [periplasm]
   Genes: WP_046288934.1

48. Cytidine transport via diffusion (extracellular to periplasm)
   Cytidine [extracellular space] <=> Cytidine [periplasm]
   Genes: WP_046288934.1

49. D-Alanine transport via diffusion (extracellular to periplasm)
   D-Alanine [extracellular space] <=> D-Alanine [periplasm]
   Genes: WP_046288934.1

50. DAMP transport via diffusion (extracellular to periplasm)
   DAMP [extracellular space] <=> DAMP [periplasm]
   Genes: WP_046288934.1

51. DCMP transport via diffusion (extracellular to periplasm)
   DCMP [extracellular space] <=> DCMP [periplasm]
   Genes: WP_046288934.1

52. 2-dehydro-3-deoxy-D-gluconate transport via diffusion (extracellular to periplasm)
   2-Dehydro-3-deoxy-D-gluconate [extracellular space] <=> 2-Dehydro-3-deoxy-D-gluconate [periplasm]
   Genes: WP_046288934.1

53. DGMP transport via diffusion (extracellular to periplasm)
   DGMP [extracellular space] <=> DGMP [periplasm]
   Genes: WP_046288934.1

54. Deoxyguanosine transport via diffusion (extracellular to periplasm)
   Deoxyguanosine [extracellular space] <=> Deoxyguanosine [periplasm]
   Genes: WP_046288934.1

55. DIMP transport via diffusion (extracellular to periplasm)
   DIMP [extracellular space] <=> DIMP [periplasm]
   Genes: WP_046288934.1

56. Deoxyinosine transport via diffusion (extracellular to periplasm)
   Deoxyinosine [extracellular space] <=> Deoxyinosine [periplasm]
   Genes: WP_046288934.1

57. D-lactate transport via diffusion (extracellular to periplasm)
   D-Lactate [extracellular space] <=> D-Lactate [periplasm]
   Genes: WP_046288934.1

58. Dimethyl sulfoxide transport via diffusion (extracellular to periplasm)
   Dimethyl sulfoxide [extracellular space] <=> Dimethyl sulfoxide [periplasm]
   Genes: WP_046288934.1

59. Dimethyl sulfide transport via diffusion (extracellular to periplasm)
   Dimethyl sulfide [extracellular space] <=> Dimethyl sulfide [periplasm]
   Genes: WP_046288934.1

60. Dopamine transport via diffusion (extracellular to periplasm)
   Dopamine [extracellular space] <=> Dopamine [periplasm]
   Genes: WP_046288934.1

61. DTMP transport via diffusion (extracellular to periplasm)
   DTMP [extracellular space] <=> DTMP [periplasm]
   Genes: WP_046288934.1

62. DUMP transport via diffusion (extracellular to periplasm)
   DUMP [extracellular space] <=> DUMP [periplasm]
   Genes: WP_046288934.1

63. Ethanolamine transport via diffusion (extracellular)
   Ethanolamine [extracellular space] <=> Ethanolamine [periplasm]
   Genes: WP_046288934.1

64. Ethanol transport via diffusion (extracellular to periplasm)
   Ethanol [extracellular space] <=> Ethanol [periplasm]
   Genes: WP_046288934.1

65. Fructose 6-phosphate transport via diffusion (extracellular to periplasm)
   D-Fructose 6-phosphate [extracellular space] <=> D-Fructose 6-phosphate [periplasm]
   Genes: WP_046288934.1

66. Formaldehyde transport via diffusion (extracellular to periplasm)
   Formaldehyde [extracellular space] <=> Formaldehyde [periplasm]
   Genes: WP_046288934.1

67. Iron (II) transport via diffusion (extracellular to periplasm)
   Fe2+ [extracellular space] <=> Fe2+ [periplasm]
   Genes: WP_046288934.1

68. Iron (III) transport via diffusion (extracellular to periplasm)
   Fe3+ [extracellular space] <=> Fe3+ [periplasm]
   Genes: WP_046288934.1

69. Ferrioxamine G transport via diffusion extracellular to periplasm
   Ferrioxamine-G [extracellular space] <=> Ferrioxamine-G [periplasm]

70. Formate transport via diffusion (extracellular to periplasm)
   Formate [extracellular space] <=> Formate [periplasm]
   Genes: WP_046288934.1

71. D-fructose transport via diffusion (extracellular to periplasm)
   D-Fructose [extracellular space] <=> D-Fructose [periplasm]
   Genes: WP_046288934.1

72. D-fructuronate transport via diffusion (extracellular)
   D-Fructuronate [extracellular space] <=> D-Fructuronate [periplasm]
   Genes: WP_046288934.1

73. Fumarate transport via diffusion (extracellular to periplasm)
   Fumarate [extracellular space] <=> Fumarate [periplasm]
   Genes: WP_046288934.1

74. D-glucose 1-phosphate transport via diffusion
   D-Glucose 1-phosphate [extracellular space] <=> D-Glucose 1-phosphate [periplasm]
   Genes: WP_046288934.1

75. Glycero-3-phosphocholine transport via diffusion (extracellular to periplasm)
   Sn-Glycero-3-phosphocholine [extracellular space] <=> Sn-Glycero-3-phosphocholine [periplasm]
   Genes: WP_046288934.1

76. Glycero-3-phosphoethanolamine transport via diffusion (extracellular to periplasm)
   Sn-Glycero-3-phosphoethanolamine [extracellular space] <=> Sn-Glycero-3-phosphoethanolamine [periplasm]
   Genes: WP_046288934.1

77. Glycerophoglycerol transport via diffusion (extracellular to periplasm)
   Glycerophosphoglycerol [extracellular space] <=> Glycerophosphoglycerol [periplasm]
   Genes: WP_046288934.1

78. Glycero-3-phospho-1-inositol transport via diffusion (extracellular to periplasm)
   Sn-Glycero-3-phospho-1-inositol [extracellular space] <=> Sn-Glycero-3-phospho-1-inositol [periplasm]
   Genes: WP_046288934.1

79. Glycerophosphserine transport via diffusion (extracellular to periplasm)
   Glycerophosphoserine [extracellular space] <=> Glycerophosphoserine [periplasm]
   Genes: WP_046288934.1

80. Glucose 6-phosphate transport via diffusion (extracellular to periplasm)
   D-Glucose 6-phosphate [extracellular space] <=> D-Glucose 6-phosphate [periplasm]
   Genes: WP_046288934.1

81. D-galactose 1-phosphate transport via diffusion (extracellular to periplasm)
   Alpha-D-Galactose 1-phosphate [extracellular space] <=> Alpha-D-Galactose 1-phosphate [periplasm]
   Genes: WP_046288934.1

82. Beta D-galactose transport via diffusion (extracellular to periplasm)
   Beta D-Galactose [extracellular space] <=> Beta D-Galactose [periplasm]
   Genes: WP_046288934.1

83. D-galactose transport via diffusion (extracellular to periplasm)
   D-Galactose [extracellular space] <=> D-Galactose [periplasm]
   Genes: WP_046288934.1

84. Galactitol transport via diffusion (extracellular to periplasm)
   Galactitol [extracellular space] <=> Galactitol [periplasm]
   Genes: WP_046288934.1

85. D-galacturonate transport via diffusion (extracellular to periplasm)
   D-Galacturonate [extracellular space] <=> D-Galacturonate [periplasm]
   Genes: WP_046288934.1

86. D-glucosamine 6-phosphate transport via diffusion (extracellular to periplasm)
   D-Glucosamine 6-phosphate [extracellular space] <=> D-Glucosamine 6-phosphate [periplasm]
   Genes: WP_046288934.1

87. D-glucosamine transport via diffusion (extracellular to periplasm)
   D-Glucosamine [extracellular space] <=> D-Glucosamine [periplasm]
   Genes: WP_046288934.1

88. GDP transport via diffusion (extracellular to periplasm)
   GDP [extracellular space] <=> GDP [periplasm]
   Genes: WP_046288934.1

89. D-gluconate transport via diffusion (extracellular to periplasm)
   D-Gluconate [extracellular space] <=> D-Gluconate [periplasm]
   Genes: WP_046288934.1

90. Glucose transport via diffusion (extracellular to periplasm)
   D-Glucose [extracellular space] <=> D-Glucose [periplasm]
   Genes: WP_046288934.1

91. D-glucuronate 1-phosphate transport via diffusion (extracellular to periplasm)
   D-Glucuronate 1-phosphate [extracellular space] <=> D-Glucuronate 1-phosphate [periplasm]
   Genes: WP_046288934.1

92. D-glucuronat transport via diffusion (extracellular to periplasm)
   D-Glucuronate [extracellular space] <=> D-Glucuronate [periplasm]
   Genes: WP_046288934.1

93. L-glutamine transport via diffusion (extracellular to periplasm)
   L-Glutamine [extracellular space] <=> L-Glutamine [periplasm]
   Genes: WP_046288934.1

94. L-glutamate transport via diffusion (extracellular to periplasm)
   L-Glutamate [extracellular space] <=> L-Glutamate [periplasm]
   Genes: WP_046288934.1

95. Glyceraldehyde transport via diffusion (extracellular to periplasm)
   D-Glyceraldehyde [extracellular space] <=> D-Glyceraldehyde [periplasm]
   Genes: WP_046288934.1

96. Glycine betaine transport via diffusion (extracellular to periplasm)
   Glycine betaine [extracellular space] <=> Glycine betaine [periplasm]
   Genes: WP_046288934.1

97. Glycerol-2-phosphate transport via diffusion (extracellular to periplasm)
   Glycerol 2-phosphate [extracellular space] <=> Glycerol 2-phosphate [periplasm]
   Genes: WP_046288934.1

98. Glycerol-3-phosphate transport via diffusion (extracellular to periplasm)
   Glycerol 3-phosphate [extracellular space] <=> Glycerol 3-phosphate [periplasm]
   Genes: WP_046288934.1

99. D-glycerate transport via diffusion (extracellular to periplasm)
   (R)-Glycerate [extracellular space] <=> (R)-Glycerate [periplasm]
   Genes: WP_046288934.1

100. Glycolate transport via diffusion (extracellular to periplasm)
   Glycolate [extracellular space] <=> Glycolate [periplasm]
   Genes: WP_046288934.1

101. Glycerol transport via diffusion (extracellular to periplasm)
   Glycerol [extracellular space] <=> Glycerol [periplasm]
   Genes: WP_046288934.1

102. Glycine transport via diffusion (extracellular to periplasm)
   Glycine [extracellular space] <=> Glycine [periplasm]
   Genes: WP_046288934.1

103. GMP transport via diffusion (extracellular to periplasm)
   GMP [extracellular space] <=> GMP [periplasm]
   Genes: WP_046288934.1

104. Guanosine transport via diffusion (extracellular to periplasm)
   Guanosine [extracellular space] <=> Guanosine [periplasm]
   Genes: WP_046288934.1

105. Glutathione transport via diffusion (extracellular to periplasm)
   Reduced glutathione [extracellular space] <=> Reduced glutathione [periplasm]
   Genes: WP_046288934.1

106. GTP transport via diffusion (extracellular to periplasm)
   GTP [extracellular space] <=> GTP [periplasm]
   Genes: WP_046288934.1

107. Hydrogen peroxide transport via diffusion (external)
   Hydrogen peroxide [extracellular space] <=> Hydrogen peroxide [periplasm]
   Genes: WP_046288934.1

108. H2O transport via diffusion (extracellular to periplasm)
   H2O [extracellular space] <=> H2O [periplasm]
   Genes: WP_046288879.1 or WP_046288934.1 (can also be spontaneous)

109. H2s transport via diffusion (extracellular to periplasm)
   Hydrogen sulfide [extracellular space] <=> Hydrogen sulfide [periplasm]
   Genes: WP_046288934.1

110. Hydrogen transport via diffusion (extracellular to periplasm)
   H2 [extracellular space] <=> H2 [periplasm]
   Genes: WP_046288934.1

111. L-histidine transport via diffusion (extracellular to periplasm)
   L-Histidine [extracellular space] <=> L-Histidine [periplasm]
   Genes: WP_046288934.1

112. L-homoserine transport via diffusion (extracellular to periplasm)
   L-Homoserine [extracellular space] <=> L-Homoserine [periplasm]
   Genes: WP_046288934.1

113. Proton transport via diffusion (extracellular to periplasm)
   H+ [extracellular space] <=> H+ [periplasm]
   Genes: WP_046288934.1

114. Hexanoate transport via diffusion (extracellular to periplasm)
   Hexanoate (n-C6:0) [extracellular space] <=> Hexanoate (n-C6:0) [periplasm]
   Genes: WP_046288934.1

115. Hypoxanthine transport via diffusion (extracellular to periplasm)
   Hypoxanthine [extracellular space] <=> Hypoxanthine [periplasm]
   Genes: WP_046288934.1

116. L-isoleucine transport via diffusion (extracellular to periplasm)
   L-Isoleucine [extracellular space] <=> L-Isoleucine [periplasm]
   Genes: WP_046288934.1

117. Indole transport via diffusion (extracellular to periplasm)
   Indole [extracellular space] <=> Indole [periplasm]
   Genes: WP_046288934.1

118. Inositol transport via diffusion (extracellular to periplasm)
   Myo-Inositol [extracellular space] <=> Myo-Inositol [periplasm]
   Genes: WP_046288934.1

119. Potassium transport via diffusion (extracellular to periplasm)
   Potassium [extracellular space] <=> Potassium [periplasm]
   Genes: WP_046288934.1

120. Lactose transport via diffusion (extracellular to periplasm)
   Lactose [extracellular space] <=> Lactose [periplasm]
   Genes: WP_046288934.1

121. L-leucine transport via diffusion (extracellular to periplasm)
   L-Leucine [extracellular space] <=> L-Leucine [periplasm]
   Genes: WP_046288934.1

122. L-lactate transport via diffusion (extracellular to periplasm)
   L-Lactate [extracellular space] <=> L-Lactate [periplasm]
   Genes: WP_046288934.1

123. L-lysine transport via diffusion (extracellular to periplasm)
   L-Lysine [extracellular space] <=> L-Lysine [periplasm]
   Genes: WP_046288934.1

124. Malate transport via diffusion (extracellular to periplasm)
   L-Malate [extracellular space] <=> L-Malate [periplasm]
   Genes: WP_046288934.1

125. Mannose 6-phosphate transport via diffusion (extracellular to periplasm)
   D-Mannose 6-phosphate [extracellular space] <=> D-Mannose 6-phosphate [periplasm]
   Genes: WP_046288934.1

126. D-mannose transport via diffusion (extracellular to periplasm)
   D-Mannose [extracellular space] <=> D-Mannose [periplasm]
   Genes: WP_046288934.1

127. L-methionine transport via diffusion (extracellular to periplasm)
   L-Methionine [extracellular space] <=> L-Methionine [periplasm]
   Genes: WP_046288934.1

128. Magnesium (Mg+2) transport via diffusion (extracellular to periplasm)
   Magnesium [extracellular space] <=> Magnesium [periplasm]
   Genes: WP_046288934.1

129. Manganese (Mn+2) transport via diffusion (extracellular to periplasm)
   Mn2+ [extracellular space] <=> Mn2+ [periplasm]
   Genes: WP_046288934.1

130. Molybdate transport via diffusion (extracellular to periplasm)
   Molybdate [extracellular space] <=> Molybdate [periplasm]
   Genes: WP_046288934.1

131. Methanesulfonate transport via diffusion (extracellular to periplasm)
   Methanesulfonate [extracellular space] <=> Methanesulfonate [periplasm]
   Genes: WP_046288934.1

132. Nitrious oxide transport via diffusion (extracellular to periplasm)
   Nitrous oxide [extracellular space] <=> Nitrous oxide [periplasm]
   Genes: WP_046288934.1

133. Nicotinic acid transport via diffusion (extracellular to periplasm)
   Nicotinate [extracellular space] <=> Nicotinate [periplasm]
   Genes: WP_046288934.1

134. Sodium transport via diffusion (extracellular to periplasm)
   Sodium [extracellular space] <=> Sodium [periplasm]
   Genes: WP_046288934.1

135. Ammonia transport via diffusion (extracellular to periplasm)
   Ammonium [extracellular space] <=> Ammonium [periplasm]
   Genes: WP_046288934.1 (can also be spontaneous)

136. Nickel transport via diffusion (extracellular to periplasm)
   Nickel [extracellular space] <=> Nickel [periplasm]
   Genes: WP_046288934.1

137. NMN transport via diffusion (extracellular to periplasm)
   NMN [extracellular space] <=> NMN [periplasm]
   Genes: WP_046288934.1

138. Nitrite transport via diffusion (extracellular to periplasm)
   Nitrite [extracellular space] <=> Nitrite [periplasm]
   Genes: WP_046288934.1

139. Nitrate transport via diffusion (extracellular to periplasm)
   Nitrate [extracellular space] <=> Nitrate [periplasm]
   Genes: WP_046288934.1

140. Nitric oxide transport via diffusion (extracellular to periplasm)
   Nitric oxide [extracellular space] <=> Nitric oxide [periplasm]
   Genes: WP_046288934.1

141. Oxygen transport via diffusion (extracellular to periplasm)
   O2 [extracellular space] <=> O2 [periplasm]
   Genes: WP_046288934.1

142. Ornithine transport via diffusion (extracellular to periplasm)
   Ornithine [extracellular space] <=> Ornithine [periplasm]
   Genes: WP_046288934.1

143. Phenethylacetaldehyde transport via diffusion (extracellular to periplasm)
   Phenylacetaldehyde [extracellular space] <=> Phenylacetaldehyde [periplasm]
   Genes: WP_046288934.1

144. L-phenylalanine transport via diffusion (extracellular to periplasm)
   L-Phenylalanine [extracellular space] <=> L-Phenylalanine [periplasm]
   Genes: WP_046288934.1

145. Phosphate transport via diffusion (extracellular to periplasm)
   Phosphate [extracellular space] <=> Phosphate [periplasm]
   Genes: WP_046288934.1

146. Propanal transport via diffusion (extracellular to periplasm)
   Propanal [extracellular space] <=> Propanal [periplasm]
   Genes: WP_046288934.1

147. Propionate transport via diffusion
   Propionate (n-C3:0) [extracellular space] <=> Propionate (n-C3:0) [periplasm]
   Genes: WP_046288934.1

148. Phosphonate transport via diffusion (extracellular to periplasm)
   Phosphonate [extracellular space] <=> Phosphonate [periplasm]
   Genes: WP_046288934.1

149. L-Prolinylglycine transport via diffusion (extracellular to periplasm)
   L-Prolinylglycine [extracellular space] <=> L-Prolinylglycine [periplasm]
   Genes: WP_046288934.1

150. L-proline transport via diffusion (extracellular to periplasm)
   L-Proline [extracellular space] <=> L-Proline [periplasm]
   Genes: WP_046288934.1

151. Putrescine transport via diffusion (extracellular to periplasm)
   Putrescine [extracellular space] <=> Putrescine [periplasm]
   Genes: WP_046288934.1

152. Pyruvate transport via diffusion (extracellular to periplasm)
   Pyruvate [extracellular space] <=> Pyruvate [periplasm]
   Genes: WP_046288934.1

153. Ribose 5-phosphate transport via diffusion (extracellular to periplasm)
   Alpha-D-Ribose 5-phosphate [extracellular space] <=> Alpha-D-Ribose 5-phosphate [periplasm]
   Genes: WP_046288934.1

154. Ribose transport via diffusion (extracellular to periplasm)
   D-Ribose [extracellular space] <=> D-Ribose [periplasm]
   Genes: WP_046288934.1

155. L-serine transport via diffusion (extracellular to periplasm)
   L-Serine [extracellular space] <=> L-Serine [periplasm]
   Genes: WP_046288934.1

156. Shikimate transport via diffusion (extracellular to periplasm)
   Shikimate [extracellular space] <=> Shikimate [periplasm]
   Genes: WP_046288934.1

157. Sulfite transport via diffusion (extracellular to periplasm)
   Sulfite [extracellular space] <=> Sulfite [periplasm]
   Genes: WP_046288934.1

158. Sulfate transport via diffusion (extracellular to periplasm)
   Sulfate [extracellular space] <=> Sulfate [periplasm]
   Genes: WP_046288934.1

159. Spermidine transport via diffusion (extracellular to periplasm)
   Spermidine [extracellular space] <=> Spermidine [periplasm]
   Genes: WP_046288934.1

160. Succinate transport via diffusion (extracellular to periplasm)
   Succinate [extracellular space] <=> Succinate [periplasm]
   Genes: WP_046288934.1

161. Tartrate transport via diffusion (extracellular to periplasm)
   L-tartrate [extracellular space] <=> L-tartrate [periplasm]
   Genes: WP_046288934.1

162. Thiocyanate transport via diffusion (extracellular to periplasm)
   Thiocyanate [extracellular space] <=> Thiocyanate [periplasm]
   Genes: WP_046288934.1

163. Thymidine transport via diffusion (extracellular to periplasm)
   Thymidine [extracellular space] <=> Thymidine [periplasm]
   Genes: WP_046288934.1

164. Thiamine transport via diffusion (extracellular to periplasm)
   Thiamin [extracellular space] <=> Thiamin [periplasm]
   Genes: WP_046288934.1

165. L-threonine transport via diffusion (extracellular to periplasm)
   L-Threonine [extracellular space] <=> L-Threonine [periplasm]
   Genes: WP_046288934.1

166. Trimethylamine N-oxide transport via diffusion (extracellular to periplasm)
   Trimethylamine N-oxide [extracellular space] <=> Trimethylamine N-oxide [periplasm]
   Genes: WP_046288934.1

167. Trimethylamine transport via diffusion (extracellular to periplasm)
   Trimethylamine [extracellular space] <=> Trimethylamine [periplasm]
   Genes: WP_046288934.1

168. Trehalose transport via diffusion (extracellular to periplasm)
   Trehalose [extracellular space] <=> Trehalose [periplasm]
   Genes: WP_046288934.1

169. L-tryptophan transport via diffusion (extracellular to periplasm)
   L-Tryptophan [extracellular space] <=> L-Tryptophan [periplasm]
   Genes: WP_046288934.1

170. Thiosulfate transport via diffusion (extracellular to periplasm)
   Thiosulfate [extracellular space] <=> Thiosulfate [periplasm]
   Genes: WP_046288934.1

171. Tyramine transport via diffusion (extracellular to periplasm)
   Tyramine [extracellular space] <=> Tyramine [periplasm]
   Genes: WP_046288934.1

172. L-tyrosine transport via diffusion (extracellular to periplasm)
   L-Tyrosine [extracellular space] <=> L-Tyrosine [periplasm]
   Genes: WP_046288934.1

173. UDP-N-acetyl-D-glucosamine transport via diffusion (extracellular to periplasm)
   UDP-N-acetyl-D-glucosamine [extracellular space] <=> UDP-N-acetyl-D-glucosamine [periplasm]
   Genes: WP_046288934.1

174. UDPgalactose transport via diffusion (extracellular to periplasm)
   UDPgalactose [extracellular space] <=> UDPgalactose [periplasm]
   Genes: WP_046288934.1

175. UDP-D-glucuronate transport via diffusion (extracellular to periplasm)
   UDP-D-glucuronate [extracellular space] <=> UDP-D-glucuronate [periplasm]
   Genes: WP_046288934.1

176. UDPglucose transport via diffusion (extracellular to periplasm)
   UDPglucose [extracellular space] <=> UDPglucose [periplasm]
   Genes: WP_046288934.1

177. UMP transport via diffusion (extracellular to periplasm)
   UMP [extracellular space] <=> UMP [periplasm]
   Genes: WP_046288934.1

178. Uracil transport via diffusion (extracellular to periplasm)
   Uracil [extracellular space] <=> Uracil [periplasm]
   Genes: WP_046288934.1

179. L-valine transport via diffusion (extracellular to periplasm)
   L-Valine [extracellular space] <=> L-Valine [periplasm]
   Genes: WP_046288934.1

180. Xanthine transport via diffusion (extracellular to periplasm)
   Xanthine [extracellular space] <=> Xanthine [periplasm]
   Genes: WP_046288934.1

181. Xanthosine transport via diffusion (extracellular to periplasm)
   Xanthosine [extracellular space] <=> Xanthosine [periplasm]
   Genes: WP_046288934.1

182. Zinc (Zn+2) transport via diffusion (extracellular to periplasm)
   Zinc [extracellular space] <=> Zinc [periplasm]
   Genes: WP_046288934.1

Subsystem: Transport, Outer Membrane Porin